Cysteine Metabolism in an organism or community that the file does not name
Subsystem of GCF_964248195.1 (pascalaldo/bigg_models_data), a genome-scale metabolic model of an organism or community that the file does not name. It holds 5 reactions and 13 genes.
The model file names no subsystems; reactions are grouped by the subsystem or pathway that their identifiers have in BiGG, VMH, KEGG or MetaCyc, so a group may be only a fragment of its pathway.

1. Alanyl aminopeptidase (cys-gly), EC 3.4.11.1, 3.4.11.2, 3.4.11.23, 3.4.13.-, 3.4.13.18
   Cys Gly + H2O → L-Cysteine + Glycine  (cytosol)
   Genes: CLOINNGCF_964248195_00845 or CLOINNGCF_964248195_18020 or CLOINNGCF_964248195_18150 or (CLOINNGCF_964248195_11470 and CLOINNGCF_964248195_13375)
   Rhea 28783, 28784; KEGG R00899; MetaNetX MNXR95828

2. Cysteine Desulfhydrase, EC 4.4.1.1, 4.4.1.28, 4.4.1.8
   L-Cysteine + H2O → Hydrogen sulfide + Ammonium + Pyruvate  (cytosol)
   Genes: CLOINNGCF_964248195_03365 or CLOINNGCF_964248195_05805 or CLOINNGCF_964248195_18015 or CLOINNGCF_964248195_19545
   Rhea 24931, 24932; KEGG R00782; MetaNetX MNXR96994

3. Cysteine synthase, EC 2.5.1.47, 2.5.1.65
   O-Acetyl-L-serine + Hydrogen sulfide → Acetate + L-Cysteine + H+  (cytosol)
   Genes: CLOINNGCF_964248195_09405 or CLOINNGCF_964248195_16940 or CLOINNGCF_964248195_19520
   Rhea 14829, 14830; KEGG R00897; MetaNetX MNXR97007

4. Cysteine desulfurase
   L-Cysteine ⇌ L-Alanine + Sulfur  (cytosol)
   Genes: CLOINNGCF_964248195_00845
   MetaNetX MNXR138195

5. Serine O-acetyltransferase, EC 2.3.1.30
   Acetyl-CoA + L-Serine ⇌ O-Acetyl-L-serine + Coenzyme A  (cytosol)
   Genes: CLOINNGCF_964248195_19515
   Rhea 24560, 24561; KEGG R00586; MetaNetX MNXR104275

Genes: CLOINNGCF_964248195_00845, CLOINNGCF_964248195_18020, CLOINNGCF_964248195_18150, CLOINNGCF_964248195_11470, CLOINNGCF_964248195_13375, CLOINNGCF_964248195_03365, CLOINNGCF_964248195_05805, CLOINNGCF_964248195_18015, CLOINNGCF_964248195_19545, CLOINNGCF_964248195_09405, CLOINNGCF_964248195_16940, CLOINNGCF_964248195_19520, CLOINNGCF_964248195_19515